One subsystem of Leaf61 (apachecolab/GEM-Generation-Pipeline), a genome-scale metabolic model of an organism or community that the file does not name: 7 reactions and 7 genes.

1. Dephospho-CoA kinase, EC 2.7.1.24
   ATP + Dephospho-CoA => ADP + CoA + H+  (cytosol)
   Genes: WP_056137602.1

2. 3-methyl-2-oxobutanoate hydroxymethyltransferase, EC 2.1.2.11
   3-Methyl-2-oxobutanoate + H_2O + 5,10-Methylenetetrahydrofolate => 2-Dehydropantoate + 5,6,7,8-Tetrahydrofolate  (cytosol)
   Genes: WP_200931058.1

3. 2-dehydropantoate 2-reductase, EC 1.1.1.169
   2-Dehydropantoate + H+ + NADPH => NADP+ + (R)-Pantoate  (cytosol)
   Genes: WP_056142558.1 or WP_056143589.1

4. Pantothenate synthase, EC 6.3.2.1
   Beta-Alanine + ATP + (R)-Pantoate => AMP + H+ + (R)-Pantothenate + Diphosphate  (cytosol)
   Genes: WP_056143921.1

5. Pantothenate kinase, EC 2.7.1.33
   ATP + (R)-Pantothenate => D-4'-Phosphopantothenate + ADP + H+  (cytosol)
   Genes: WP_056141776.1

6. Phosphopantothenate-cysteine ligase, EC 6.3.2.5
   D-4'-Phosphopantothenate + CTP + L-Cysteine => N-((R)-4-Phosphopantothenoyl)-L-cysteine + CMP + H+ + Diphosphate  (cytosol)
   Genes: WP_152881693.1

7. Phosphopantothenoylcysteine decarboxylase, EC 4.1.1.36
   N-((R)-4-Phosphopantothenoyl)-L-cysteine + H+ => CO_2 + Pantetheine 4'-phosphate  (cytosol)
   Genes: WP_152881693.1

Genes: WP_056137602.1, WP_056142558.1, WP_056143589.1, WP_200931058.1, WP_056143921.1, WP_056141776.1, WP_152881693.1

Subsystem: CoA synthesis